# Sphingolipid metabolism - Lactiplantibacillus plantarum 16
KEGG pathway lpz00600
Organism: Lactiplantibacillus plantarum 16 (Prokaryotes > Bacteria > Bacilli > Lactiplantibacillus)
Projected from a reference pathway through KEGG orthologs, so not all of it need apply to this organism.
Class: Metabolism > Lipid metabolism

## Reactions
* Digalactosylceramide => Galactosylceramide. Digalactosylceramide + H2O <=> Galactosylceramide + D-Galactose (R04019, EC 3.2.1.22). Catalysed by alpha-galactosidase: Lp16_0168, Lp16_2728.
* Lactosylceramide => Glucosylceramide. Lactosylceramide + H2O <=> Glucosylceramide + D-Galactose (R03355, EC 3.2.1.23). Catalysed by beta-galactosidase: Lp16_2726, Lp16_2727.
* alpha-D-Galactosyl-(1->4)-beta-D-galactosyl-(1->4)-beta-D-glucosyl-(1<->1)-ceramide => Lactosylceramide. alpha-D-Galactosyl-(1->4)-beta-D-galactosyl-(1->4)-beta-D-glucosyl-(1<->1)-ceramide + H2O <=> D-Galactose + Lactosylceramide (R03618, EC 3.2.1.22). Catalysed by alpha-galactosidase: Lp16_0168, Lp16_2728.
